Pathway: Nitrogen metabolism - Actinomyces sp. 432
KEGG pathway actz00910
Organism: Actinomyces sp. 432 (Prokaryotes > Bacteria > Actinomycetota > Actinomyces)
Projected from a reference pathway through KEGG orthologs, so not all of it need apply to this organism.
Only part of this genome's gene assignments is listed here.
Class: Metabolism > Energy metabolism

The biological process of the nitrogen cycle is a complex interplay among different microorganisms catalyzing different reactions, where nitrogen is found in various oxidation states ranging from +5 in nitrate to -3 in ammonia. The core nitrogen cycle involves four reduction pathways and two oxidation pathways. Nitrogen fixation is the process of reducing atmospheric molecular nitrogen to ammonia, a biologically useful reduced form incorporated into amino acids and other vital compounds. The ability of fixing atmospheric nitrogen by the nitrogenase enzyme complex is present in restricted prokaryotes (diazotrophs). The other reduction pathways are assimilatory nitrate reduction and dissimilatory nitrate reduction both for conversion to ammonia, and denitrification. Denitrification is a respiration in which nitrate or nitrite is reduced as a terminal electron acceptor under low oxygen or anoxic conditions, producing gaseous nitrogen compounds (N2, NO and N2O) to the atmosphere. The two oxidation pathways are nitrification and anaerobic ammonium oxidation (anammox). Nitrification is the oxidation of ammonia (NH3) with oxygen into nitrite followed by the oxidation of nitrite into nitrate. The first step is performed by ammonia-oxidizing microorganisms (e.g., Nitrosomonas and Nitrosococcus) and the second step by nitrite-oxidizing microorganisms (e.g., Nitrobacter). Anammox is a biochemical process of oxidizing ammonium (NH4+) into dinitrogen gas (N2) using nitrite as an electron acceptor. It occurs in the anammoxosome, a membrane bound compartment inside the cytoplasm, of anammox bacteria (e.g., Planctomycetes).

## Reactions
  Nitrate <=> Nitrite. Nitrite + Acceptor + H2O <=> Nitrate + Reduced acceptor (R00798, EC 1.7.99.-). Catalysed by nitrate reductase / nitrite oxidoreductase, beta subunit: narH (CWT12_04040); nitrate reductase gamma subunit: narI (CWT12_04030).
  Nitrate => Nitrite. Nitrate + Hydroquinone <=> Nitrite + Quinone + H2O (R09497, EC 1.7.5.1). Catalysed by nitrate reductase / nitrite oxidoreductase, beta subunit: narH; nitrate reductase gamma subunit: narI.
  Nitrite => Ammonia. Ammonia + 2 H2O + 6 Ferricytochrome c <=> Nitrite + 6 Ferrocytochrome c + 6 H+ (R05712, EC 1.7.2.2). Catalysed by cytochrome c nitrite reductase small subunit: nrfH (CWT12_11865).
  Ammonia => L-Glutamine. ATP + L-Glutamate + Ammonia <=> ADP + Orthophosphate + L-Glutamine (R00253, EC 6.3.1.2). Catalysed by glutamine synthetase: glnA (CWT12_06195), glnA (CWT12_06235).
  L-Glutamate <=> Ammonia. L-Glutamate + NADP+ + H2O <=> 2-Oxoglutarate + Ammonia + NADPH + H+ (R00248, EC 1.4.1.4). Catalysed by glutamate dehydrogenase (NADP+): CWT12_01280.

## Other genes on the map
  CWT12_04050: MFS transporter [K02575]
